Path2Models BMID000000142609: Zeatin biosynthesis
Organism: Staphylococcus aureus subsp. aureus 71193
1 reaction and 1 gene.
The model assigns no subsystems; reactions are grouped by the KEGG pathway of their KEGG reaction, so a group may be only a fragment of its pathway. Arrows are two-way because the pipeline did not curate directions.

reaction | equation | compartment | EC | gene rule | PMID
delta2-isopentenyl-diphosphate:tRNA isopentenyltransferase | Dimethylallyl diphosphate + polynucleotide <-> diphosphate(3-) + tRNA containing 6-isopentenyladenosine | intracellular | 2.5.1.75, 2.5.1.8 | ST398NM01_1305 | -